MetaCyc:D-galactose detoxification in Arabidopsis thaliana
Subsystem of Model Exported from COBRA Toolbox (emilpaulitz/PCM), a genome-scale metabolic model of Arabidopsis thaliana. It holds 3 reactions and 6 genes.

- UDP-Glucose <-> UDP-alpha-D-galactose in the chloroplast. UDPG epimerase (EC 5.1.3.2), no gene assigned.
- Uridine triphosphate + alpha-D-Galactose 1-phosphate <-> Diphosphate, Pyrophosphate + UDP-alpha-D-galactose + H+, proton in the chloroplast. UTP:alpha-D-galactose-1-phosphate uridylyltransferase (EC 2.7.7.10, 2.7.7.64), encoded by Potri.002G077400 or Potri.005G183200 or Potri.019G034400 or Potri.006G233200. Evidence and GPR from Uniprot or BRENDA
- Adenosine 5-triphosphate + H+, proton + alpha-D-Galactose <-> Adenosine 5-diphosphate + alpha-D-Galactose 1-phosphate in the chloroplast. ATP:alpha-D-galactose 1-phosphotransferase (EC 2.7.1.6), encoded by Potri.008G102800 or Potri.010G148100. Evidence and GPR from Uniprot or BRENDA

Genes: Potri.008G102800, Potri.010G148100, Potri.002G077400, Potri.005G183200, Potri.019G034400, Potri.006G233200